# Exopolysaccharide biosynthesis - Micavibrio aeruginosavorus EPB
KEGG pathway man00543
Organism: Micavibrio aeruginosavorus EPB (Prokaryotes > Bacteria > Bdellovibrionota > Micavibrio)
Derived from the reference map by orthology, which does not show that the pathway is active here.
Only part of this genome's gene assignments is listed here.
Class: Metabolism > Glycan biosynthesis and metabolism

Genes:
* A11S_1542: serine O-acetyltransferase [K00640; EC 2.3.1.30]
* A11S_484: UDP-GlcNAc:undecaprenyl-phosphate/decaprenyl-phosphate GlcNAc-1-phosphate transferase [K02851; EC 2.7.8.33, 2.7.8.35]
* A11S_428: putative colanic acid biosynthesis glycosyltransferase WcaI [K03208]
